A KEGG organism pathway
Organism: Marinobacter sp. CA1 (Prokaryotes > Bacteria > other Gammaproteobacteria > Marinobacter)
Derived from the reference map by orthology, which does not show that the pathway is active here.
Only part of this genome's gene assignments is listed here.

Reaction sequence 1 (genes listed for only part of it)
1. 5-Phospho-alpha-D-ribose 1-diphosphate <=> 1-(5-Phospho-D-ribosyl)-ATP. 1-(5-Phospho-D-ribosyl)-ATP + Diphosphate <=> ATP + 5-Phospho-alpha-D-ribose 1-diphosphate (R01071, EC 2.4.2.17). Catalysed by ATP phosphoribosyltransferase: J2887_14270.
2. 1-(5-Phospho-D-ribosyl)-ATP => Phosphoribosyl-AMP. Reaction R04035.
3. Phosphoribosyl-AMP => 5-(5-Phospho-D-ribosylaminoformimino)-1-(5-phosphoribosyl)-imidazole-4-carboxamide. Phosphoribosyl-AMP + H2O <=> 5-(5-Phospho-D-ribosylaminoformimino)-1-(5-phosphoribosyl)-imidazole-4-carboxamide (R04037, EC 3.5.4.19). Catalysed by phosphoribosyl-AMP cyclohydrolase: hisI (J2887_01030), hisI (J2887_17765).
4. 5-(5-Phospho-D-ribosylaminoformimino)-1-(5-phosphoribosyl)-imidazole-4-carboxamide <=> N-(5'-Phospho-D-1'-ribulosylformimino)-5-amino-1-(5''-phospho-D-ribosyl)-4-imidazolecarboxamide (R04640, EC 5.3.1.16). Catalysed by phosphoribosylformimino-5-aminoimidazole carboxamide ribotide isomerase: hisA (J2887_03500).
5. N-(5'-Phospho-D-1'-ribulosylformimino)-5-amino-1-(5''-phospho-D-ribosyl)-4-imidazolecarboxamide => D-erythro-1-(Imidazol-4-yl)glycerol 3-phosphate. N-(5'-Phospho-D-1'-ribulosylformimino)-5-amino-1-(5''-phospho-D-ribosyl)-4-imidazolecarboxamide + L-Glutamine <=> D-erythro-1-(Imidazol-4-yl)glycerol 3-phosphate + 1-(5'-Phosphoribosyl)-5-amino-4-imidazolecarboxamide + L-Glutamate (R04558, EC 4.3.2.10). Catalysed by imidazole glycerol-phosphate synthase subunit HisF: hisF (J2887_03505); imidazole glycerol-phosphate synthase subunit HisH: hisH (J2887_03495).
6. D-erythro-1-(Imidazol-4-yl)glycerol 3-phosphate => 3-(Imidazol-4-yl)-2-oxopropyl phosphate. D-erythro-1-(Imidazol-4-yl)glycerol 3-phosphate <=> 3-(Imidazol-4-yl)-2-oxopropyl phosphate + H2O (R03457, EC 4.2.1.19). Catalysed by imidazoleglycerol-phosphate dehydratase: hisB (J2887_03490).
7. 3-(Imidazol-4-yl)-2-oxopropyl phosphate <=> L-Histidinol phosphate. Reaction R03243.
8. L-Histidinol phosphate => L-Histidinol. Reaction R03013.
9. L-Histidinol => L-Histidinal. L-Histidinol + NAD+ <=> L-Histidinal + NADH + H+ (R03012, EC 1.1.1.23). Catalysed by histidinol dehydrogenase: hisD (J2887_14265).
10. L-Histidinal => L-Histidine. L-Histidinal + H2O + NAD+ <=> L-Histidine + NADH + H+ (R01163, EC 1.1.1.23). Catalysed by histidinol dehydrogenase: hisD.

Further reactions
  N-Formimino-L-glutamate => L-Glutamate. N-Formimino-L-glutamate + H2O <=> L-Glutamate + Formamide (R02285, EC 3.5.3.8). Catalysed by formiminoglutamase: hutG (J2887_20135).

Name of this pathway: Histidine metabolism - Marinobacter sp. CA1
KEGG pathway maca00340
Class: Metabolism > Amino acid metabolism

Modules complete in this genome
  Histidine biosynthesis, PRPP => histidine (M00026)
